Vitamin B6 metabolism in Bifidobacterium animalis subsp. lactis CNCM I-2494
Subsystem of Path2Models BMID000000141858, a genome-scale metabolic model of Bifidobacterium animalis subsp. lactis CNCM I-2494. It holds 9 reactions and 5 genes.
The model assigns no subsystems; reactions are grouped by the KEGG pathway of their KEGG reaction, so a group may be only a fragment of its pathway. Arrows are two-way because the pipeline did not curate directions.

1. ATP:pyridoxal 5'-phosphotransferase (MNXR4534_i), EC 2.7.1.35
   H(+) + pyridoxamine 5'-phosphate(1-) + ADP ⇌ ATP + pyridoxaminium(1+)  (intracellular)
   Genes: BALAC2494_00179

2. pyridoxamine-5'-phosphate phosphohydrolase (MNXR3064_i), EC 3.1.3.74
   H2O + pyridoxamine 5'-phosphate(1-) ⇌ pyridoxaminium(1+) + phosphate  (intracellular)
   Genes: BALAC2494_00179

3. ATP:pyridoxine 5'-phosphotransferase (MNXR4539_i), EC 2.7.1.-, 2.7.1.35
   H(+) + pyridoxine 5'-phosphate(2-) + ADP ⇌ ATP + pyridoxine  (intracellular)
   Genes: BALAC2494_00179

4. pyridoxine-5'-phosphate phosphohydrolase (MNXR4141_i), EC 3.1.3.74
   H2O + pyridoxine 5'-phosphate(2-) ⇌ pyridoxine + phosphate  (intracellular)
   Genes: BALAC2494_00179

5. O-Phospho-4-hydroxy-L-threonine phospho-lyase (adding water) (MNXR239_i), EC 4.2.3.1
   H2O + 4-(phosphonooxy)-L-threonine ⇌ 4-hydroxy-L-threonine + phosphate  (intracellular)
   Genes: BALAC2494_00387

6. O-Phospho-4-hydroxy-L-threonine:2-oxoglutarate aminotransferase (MNXR32039_i), EC 2.6.1.52
   2-oxoglutarate + 4-(phosphonooxy)-L-threonine ⇌ (R)-3-hydroxy-2-oxo-4-(phosphonatoooxy)butanoate + L-glutamate  (intracellular)
   Genes: BALAC2494_00664

7. Pyridoxal 5-phosphate synthase (MNXR60414_i), EC 4.3.3.6
   H(+) + pyridoxal 5'-phosphate + 3 H2O + L-glutamate + phosphate ⇌ D-ribulose 5-phosphate(2-) + L-glutamine zwitterion + D-glyceraldehyde 3-phosphate  (intracellular)
   Genes: BALAC2494_01338 or BALAC2494_01339

8. ATP:pyridoxal 5'-phosphotransferase (MNXR4538_i), EC 2.7.1.35
   H(+) + pyridoxal 5'-phosphate + ADP ⇌ ATP + pyridoxal  (intracellular)
   Genes: BALAC2494_00179

9. pyridoxal-5'-phosphate phosphohydrolase (MNXR4543_i), EC 3.1.3.74
   pyridoxal + phosphate ⇌ pyridoxal 5'-phosphate + H2O  (intracellular)
   Genes: BALAC2494_00179

Genes: BALAC2494_01338, BALAC2494_01339, BALAC2494_00179, BALAC2494_00387, BALAC2494_00664